Valine, leucine and isoleucine degradation in Staphylococcus aureus (strain JKD6008)
Subsystem of Path2Models BMID000000142426, a genome-scale metabolic model of Staphylococcus aureus (strain JKD6008). It holds 18 reactions and 16 genes.
The model assigns no subsystems; reactions are grouped by the KEGG pathway of their KEGG reaction, so a group may be only a fragment of its pathway. Arrows are two-way because the pipeline did not curate directions.

1. acetyl-CoA:acetoacetyl-CoA C-acetyltransferase (thioester-hydrolysing, carboxymethyl-forming) (MNXR2982_i), EC 2.3.3.10, 4.1.3.5
   H(+) + CoA + (3S)-3-hydroxy-3-methylglutaryl-CoA(5-) ⇌ acetoacetyl-CoA(4-) + H2O + acetyl-CoA(4-)  (intracellular)
   Genes: SAA6008_02584

2. Acetyl-CoA:acetyl-CoA C-acetyltransferase (MNXR341_i), EC 2.3.1.16, 2.3.1.9
   CoA + acetoacetyl-CoA(4-) ⇌ 2 acetyl-CoA(4-)  (intracellular)
   Genes: SAA6008_00331 or SAA6008_00583

3. R07599 (MNXR60443_i), EC 1.2.4.4
   2 H(+) + 3-methyl-2-oxobutanoate + Thiamine diphosphate ⇌ CO(2) + 2-Methyl-1-hydroxypropyl-TPP  (intracellular)
   Genes: SAA6008_01486 or SAA6008_01487

4. R07600 (MNXR60444_i), EC 1.2.4.4
   H(+) + [Dihydrolipoyllysine-residue (2-methylpropanoyl)transferase] S-(2-methylpropanoyl)dihydrolipoyllysine + Thiamine diphosphate ⇌ 2-Methyl-1-hydroxypropyl-TPP + Enzyme N6-(lipoyl)lysine  (intracellular)
   Genes: SAA6008_01486 or SAA6008_01487

5. enzyme N6-(dihydrolipoyl)lysine:NAD+ oxidoreductase (MNXR60456_i), EC 1.8.1.4
   H(+) + NADH(2-) + Enzyme N6-(lipoyl)lysine ⇌ dihydrolipoylprotein + NAD(+)  (intracellular)
   Genes: SAA6008_01051 or SAA6008_01488 or SAA6008_01244 or SAA6008_01245 or SAA6008_01378 or SAA6008_01379 or SAA6008_01485 or SAA6008_01486 or SAA6008_01487 or SAA6008_01048 or SAA6008_01049 or SAA6008_01050

6. (S)-2-methylbutanoyl-CoA:enzyme N6-(dihydrolipoyl)lysine S-(2-methylbutanoyl)transferase (MNXR59455_i), EC 2.3.1.168
   dihydrolipoylprotein + 2-methylbutanoyl-CoA ⇌ CoA + [Dihydrolipoyllysine-residue (2-methylpropanoyl)transferase] S-(2-methylbutanoyl)dihydrolipoyllysine  (intracellular)
   Genes: SAA6008_01485 or SAA6008_01051 or SAA6008_01486 or SAA6008_01487 or SAA6008_01488

7. R07604 (MNXR60448_i), EC 1.2.4.4
   H(+) + [Dihydrolipoyllysine-residue (2-methylpropanoyl)transferase] S-(2-methylbutanoyl)dihydrolipoyllysine + Thiamine diphosphate ⇌ 2-Methyl-1-hydroxybutyl-TPP + Enzyme N6-(lipoyl)lysine  (intracellular)
   Genes: SAA6008_01486 or SAA6008_01487 or SAA6008_01051 or SAA6008_01485 or SAA6008_01488

8. R07603 (MNXR60447_i), EC 1.2.4.4
   2 H(+) + (S)-3-methyl-2-oxovalerate + Thiamine diphosphate ⇌ CO(2) + 2-Methyl-1-hydroxybutyl-TPP  (intracellular)
   Genes: SAA6008_01486 or SAA6008_01487 or SAA6008_01051 or SAA6008_01485 or SAA6008_01488

9. R07601 (MNXR60445_i), EC 1.2.4.4
   2 H(+) + 4-methyl-2-oxopentanoate + Thiamine diphosphate ⇌ CO(2) + 3-Methyl-1-hydroxybutyl-TPP  (intracellular)
   Genes: SAA6008_01486 or SAA6008_01487

10. R07602 (MNXR60446_i), EC 1.2.4.4
   H(+) + [Dihydrolipoyllysine-residue (2-methylpropanoyl)transferase] S-(3-methylbutanoyl)dihydrolipoyllysine + Thiamine diphosphate ⇌ 3-Methyl-1-hydroxybutyl-TPP + Enzyme N6-(lipoyl)lysine  (intracellular)
   Genes: SAA6008_01486 or SAA6008_01487

11. 2-methylpropanoyl-CoA:enzyme N6-(dihydrolipoyl)lysine S-(2-methylpropanoyl)transferase (MNXR15106_i), EC 2.3.1.168
   dihydrolipoylprotein + isobutyryl-CoA ⇌ CoA + [Dihydrolipoyllysine-residue (2-methylpropanoyl)transferase] S-(2-methylpropanoyl)dihydrolipoyllysine  (intracellular)
   Genes: SAA6008_01485

12. 3-methylbutanoyl-CoA:enzyme N6-(dihydrolipoyl)lysine S-(3-methylbutanoyl)transferase (MNXR15557_i), EC 2.3.1.168
   dihydrolipoylprotein + isovaleryl-CoA ⇌ CoA + [Dihydrolipoyllysine-residue (2-methylpropanoyl)transferase] S-(3-methylbutanoyl)dihydrolipoyllysine  (intracellular)
   Genes: SAA6008_01485

13. L-leucine:NAD+ oxidoreductase (deaminating) (MNXR5732_i), EC 1.4.1.9
   H(+) + NADH(2-) + NH4(+) + 4-methyl-2-oxopentanoate ⇌ L-leucine zwitterion + H2O + NAD(+)  (intracellular)
   Genes: SAA6008_00560

14. L-Leucine:2-oxoglutarate aminotransferase (MNXR31792_i), EC 2.6.1.42, 2.6.1.6, 2.6.1.67
   4-methyl-2-oxopentanoate + L-glutamate ⇌ L-leucine zwitterion + 2-oxoglutarate  (intracellular)
   Genes: SAA6008_00560

15. L-Valine:2-oxoglutarate aminotransferase (MNXR32586_i), EC 2.6.1.42, 2.6.1.6
   3-methyl-2-oxobutanoate + L-glutamate ⇌ L-valine zwitterion + 2-oxoglutarate  (intracellular)
   Genes: SAA6008_00560

16. L-Isoleucine:2-oxoglutarate aminotransferase (MNXR31743_i), EC 2.6.1.42, 2.6.1.67
   2-oxoglutarate + L-isoleucine zwitterion ⇌ (S)-3-methyl-2-oxovalerate + L-glutamate  (intracellular)
   Genes: SAA6008_00560

17. L-Isoleucine:oxygen oxidoreductase (deaminating) (MNXR5949_i), EC 1.4.3.2
   H2O + L-isoleucine zwitterion + dioxygen ⇌ NH4(+) + hydrogen peroxide + (S)-3-methyl-2-oxovalerate  (intracellular)
   Genes: SAA6008_00560

18. L-Valine:NAD+ oxidoreductase(deaminating) (MNXR14818_i), EC 1.4.1.23, 1.4.1.9
   H(+) + NADH(2-) + NH4(+) + 3-methyl-2-oxobutanoate ⇌ L-valine zwitterion + H2O + NAD(+)  (intracellular)
   Genes: SAA6008_00560

Genes: SAA6008_01051, SAA6008_01488, SAA6008_01244, SAA6008_01245, SAA6008_01378, SAA6008_01379, SAA6008_01485, SAA6008_01486, SAA6008_01487, SAA6008_01048, SAA6008_01049, SAA6008_01050, SAA6008_00331, SAA6008_00583, SAA6008_02584, SAA6008_00560